One subsystem of KBase model GCF_000763575.1, a genome-scale metabolic model of Thermoanaerobacter kivui: 3 reactions and 5 genes.
The model file names no subsystems; reactions are grouped by the subsystem or pathway that their identifiers have in BiGG, VMH, KEGG or MetaCyc, so a group may be only a fragment of its pathway.

reaction | equation | compartment | EC | gene rule | PMID
rxn02527 | NADH + H+ + Butanal <=> NAD + n-Butanol | cytosol | 1.1.1.- | TKV_RS01275 | -
Acetoacetate:CoA ligase (AMP-forming) | ATP + CoA + Acetoacetate => PPi + AMP + H+ + Acetoacetyl-CoA | cytosol | 6.2.1.16 | TKV_RS04565 and TKV_RS08705 | -
ATP:butanoate 1-phosphotransferase | ATP + Butyrate <=> ADP + Butanoylphosphate | cytosol | 2.7.2.7 | TKV_RS09395 and TKV_RS09410 | -

Subsystem: Butanoate metabolism